De Novo Triacylglycerol Biosynthesis TG(20:4(8Z,11Z,14Z,17Z)/22:1(13Z)/22:5(7Z,10Z,13Z,16Z,19Z)) (SMP0025957, PW026832)

Organism: Homo sapiens
Category: Metabolic

Description:
A triglyceride (TG, triacylglycerol, TAG, or triacylglyceride) is an ester derived from glycerol and three fatty acids. Triglycerides are the main constituents of body fat in humans and other animals, as well as vegetable fat. They are also present in the blood to enable the bidirectional transference of adipose fat and blood glucose from the liver, and are a major component of human skin oils. (Wikipedia) De novo biosynthesis of triglycerides is also known as the phosphatidic acid pathway, and it is mainly associated with the liver and adipose tissue. All membrane-localized enzymes are coloured dark green in the image. First, dihydroxyacetone phosphate (or glycerone phosphate) from glycolysis is used by the cytosolic enzyme glycerol-3-phosphate dehydrogenase [NAD(+)] to synthesize sn-glycerol 3-phosphate. Second, the mitochondrial outer membrane enzyme glycerol-3-phosphate acyltransferase esterifies an acyl-group to the sn-1 position of sn-glycerol 3-phosphate to form 1-acyl-sn-glycerol 3-phosphate (lysophosphatidic acid or LPA). The next three steps are localized to the endoplasmic reticulum membrane. The enzyme 1-acyl-sn-glycerol-3-phosphate acyltransferase converts LPA into phosphatidic acid (1,2-diacyl-sn-glycerol 3-phosphate) by esterifying an acyl-group to the sn-2 position of the glycerol backbone. Next, magnesium-dependent phosphatidate phosphatase catalyzes the conversion of phosphatidic acid into diacylglycerol. Last, the enzyme diacylglycerol O-acyltransferase synthesizes triacylglycerol from diacylglycerol and a fatty acyl-CoA.

Proteins:
Glycerol-3-phosphate acyltransferase 1, mitochondrial (GPAM, Q9HCL2); Glycerol-3-phosphate dehydrogenase [NAD(+)], cytoplasmic (GPD1, P21695); 1-acyl-sn-glycerol-3-phosphate acyltransferase alpha (AGPAT1, Q99943); Diacylglycerol O-acyltransferase 1 (DGAT1, O75907); Phosphatidate phosphatase LPIN1 (LPIN1, Q14693)

Metabolites:
Clupanodonoyl-CoA; Coenzyme A; DG(20:4(8Z,11Z,14Z,17Z)/22:1(13Z)/0:0); Dihydroxyacetone phosphate; Eicosatetraenoyl-CoA; Erucoyl-CoA; Glycerol 3-phosphate; Hydrogen Ion; LPA(20:4(8Z,11Z,14Z,17Z)/0:0); NAD; NADH; PA(20:4(8Z,11Z,14Z,17Z)/22:1(13Z)); Phosphate; TG(20:4(8Z,11Z,14Z,17Z)/22:1(13Z)/22:5(7Z,10Z,13Z,16Z,19Z)); Water

Reactions and transport:
1. NADH + Dihydroxyacetone phosphate + Hydrogen Ion => NAD + Glycerol 3-phosphate; catalysed by Glycerol-3-phosphate dehydrogenase [NAD(+)], cytoplasmic (GPD1)
2. Eicosatetraenoyl-CoA + Glycerol 3-phosphate => Coenzyme A + LPA(20:4(8Z,11Z,14Z,17Z)/0:0); catalysed by Glycerol-3-phosphate acyltransferase 1, mitochondrial (GPAM)
3. LPA(20:4(8Z,11Z,14Z,17Z)/0:0) + Erucoyl-CoA => Coenzyme A + PA(20:4(8Z,11Z,14Z,17Z)/22:1(13Z)); catalysed by 1-acyl-sn-glycerol-3-phosphate acyltransferase alpha (AGPAT1)
4. Water + PA(20:4(8Z,11Z,14Z,17Z)/22:1(13Z)) => Phosphate + DG(20:4(8Z,11Z,14Z,17Z)/22:1(13Z)/0:0); catalysed by Phosphatidate phosphatase LPIN1 (LPIN1)
5. Clupanodonoyl-CoA + DG(20:4(8Z,11Z,14Z,17Z)/22:1(13Z)/0:0) => Coenzyme A + TG(20:4(8Z,11Z,14Z,17Z)/22:1(13Z)/22:5(7Z,10Z,13Z,16Z,19Z)); catalysed by Diacylglycerol O-acyltransferase 1 (DGAT1)

Linked pathways:
Glycolysis via Dihydroxyacetone phosphate

References:
PMID 18238778, PMID 21873652, PMID 16214399, PMID 8944226, PMID 24549054, PMID 7772607, PMID 14702039, PMID 17974005